Anaplerotic Reactions in Corynebacterium glutamicum ATCC 13032
Subsystem of iCW773_psilocybin (27410/group-assignment-2021-Group-13-Psilocybin-production-in-Corynebacterium-glutamicum), a genome-scale metabolic model of Corynebacterium glutamicum ATCC 13032. It holds 8 reactions and 7 genes.
The model file names no subsystems; reactions are grouped by the subsystem or pathway that their identifiers have in BiGG, VMH, KEGG or MetaCyc, so a group may be only a fragment of its pathway.

1. Isocitrate lyase, EC 4.1.3.1
   Isocitrate => Glyoxylate + Succinate  (cytosol)
   Genes: cg2560

2. malate synthase, EC 2.3.3.9
   AcetyL_CoA + Glyoxylate + H2O => Coenzyme A + H+ + L_Malate  (cytosol)
   Genes: cg2559

3. malic enzyme (NAD), EC 1.1.1.38, 1.1.1.39
   L_Malate + Nicotinamide adenine dinucleotide => CO2 + Nicotinamide adenine dinucleotide - reduced + Pyruvate  (cytosol)
   Genes: cg0287 or cg3335

4. malic enzyme (NADP), EC 1.1.1.40
   L_Malate + Nicotinamide adenine dinucleotide phosphate => CO2 + Nicotinamide adenine dinucleotide phosphate - reduced + Pyruvate  (cytosol)
   Genes: cg3335

5. inorganic diphosphatase, EC 3.6.1.1
   H2O + Diphosphate => H+ + 2 Phosphate  (cytosol)
   Genes: cg2988

6. inorganic triphosphatase, EC 3.6.1.25
   H2O + Inorganic triphosphate => H+ + Phosphate + Diphosphate  (cytosol)
   Genes: cg2988

7. phosphoenolpyruvate carboxylase, EC 4.1.1.31
   CO2 + H2O + Phosphoenolpyruvate => H+ + Oxaloacetate + Phosphate  (cytosol)
   Genes: cg1787

8. phosphoenolpyruvate carboxykinase, EC 4.1.1.49
   ATP + Oxaloacetate => ADP + CO2 + Phosphoenolpyruvate  (cytosol)
   Genes: cg3170

Genes: cg2560, cg2559, cg0287, cg3335, cg2988, cg1787, cg3170